Phenylalanine metabolism in Escherichia coli O157:H7 str. Sakai
Subsystem of Path2Models BMID000000141309, a genome-scale metabolic model of Escherichia coli O157:H7 str. Sakai. It holds 24 reactions and 42 genes.
The model assigns no subsystems; reactions are grouped by the KEGG pathway of their KEGG reaction, so a group may be only a fragment of its pathway. Arrows are two-way because the pipeline did not curate directions.

- H2O + 2-Hydroxy-6-oxonona-2,4-diene-1,9-dioate <-> H(+) + succinate(2-) + 2-Hydroxy-2,4-pentadienoate in the intracellular. 2-Hydroxy-6-oxonona-2,4-diene-1,9-dioate succinylhydrolase (EC 3.7.1.-), encoded by ECs0404.
- H2O + 2-Hydroxy-2,4-pentadienoate <-> 4-hydroxy-2-oxopentanoate in the intracellular. R02601 (EC 4.2.1.-, 4.2.1.80), encoded by ECs0405 or MetaCyc_GJFA_399_MONOMER.
- pyruvate + acetaldehyde <-> 4-hydroxy-2-oxopentanoate in the intracellular. 4-hydroxy-2-oxopentanoate pyruvate-lyase (acetaldehyde-forming) (EC 4.1.3.39), encoded by ECs0407 or MetaCyc_GJFA_401_MONOMER.
- H2O + 2-hydroxy-6-ketononatrienedioate <-> H(+) + fumarate(2-) + 2-Hydroxy-2,4-pentadienoate in the intracellular. R06789 (EC 3.7.1.-, 3.7.1.14), encoded by ECs0404 or MetaCyc_GJFA_398_MONOMER.
- H(+) + 2-Hydroxy-6-oxonona-2,4-diene-1,9-dioate <-> dioxygen + 3-(2,3-dihydroxyphenyl)propanoate in the intracellular. R04376 (EC 1.13.11.16), encoded by ECs0403.
- H2O + NAD(+) + 3-(2,3-dihydroxyphenyl)propanoate <-> H(+) + NADH(2-) + 3-(3-hydroxyphenyl)propanoate + dioxygen in the intracellular. 3-(3-hydroxyphenyl)propanoate,NADH:oxygen oxidoreductase (2-hydroxylating) (EC 1.14.13.127), encoded by ECs0402 or MetaCyc_GJFA_396_MONOMER.
- H(+) + NADH(2-) + 3-coumarate + dioxygen <-> 2,3-dihydroxy-trans-cinnamate + H2O + NAD(+) in the intracellular. (2E)-3-(3-hydroxyphenyl)prop-2-enoate,NADH:oxygen oxidoreductase (2-hydroxylating) (EC 1.14.13.127), encoded by ECs0402 or MetaCyc_GJFA_396_MONOMER.
- H(+) + 2-hydroxy-6-ketononatrienedioate <-> 2,3-dihydroxy-trans-cinnamate + dioxygen in the intracellular. R06788 (EC 1.13.11.16), encoded by ECs0403 or MetaCyc_GJFA_397_MONOMER.
- H(+) + NADH(2-) + 2,3-dihydroxy-trans-cinnamate <-> (2E)-3-(cis-5,6-dihydroxycyclohexa-1,3-dien-1-yl)prop-2-enoate + NAD(+) in the intracellular. (2E)-3-(cis-5,6-dihydroxycyclohexa-1,3-dien-1-yl)prop-2-enoate:NAD+ oxidoreductase (EC 1.3.1.87), encoded by ECs3407 or MetaCyc_GJFA_3370_MONOMER.
- H(+) + NADH(2-) + dioxygen + (2E)-3-phenylprop-2-enoate <-> (2E)-3-(cis-5,6-dihydroxycyclohexa-1,3-dien-1-yl)prop-2-enoate + NAD(+) in the intracellular. trans-cinnamate,NADH:oxygen oxidoreductase (2,3-hydroxylating) (EC 1.14.12.19), encoded by ECs3404 or ECs3405 or ECs3406 or ECs3408 or MetaCyc_GJFA_3368_MONOMER.
- H(+) + NADH(2-) + 3-(2,3-dihydroxyphenyl)propanoate <-> 3-(cis-5,6-dihydroxycyclohexa-1,3-dienyl)propanoate + NAD(+) in the intracellular. 3-(cis-5,6-dihydroxycyclohexa-1,3-dien-1-yl)propanoate:NAD+ oxidoreductase (EC 1.3.1.87), encoded by ECs3407 or MetaCyc_GJFA_3370_MONOMER.
- H(+) + NADH(2-) + 3-phenylpropionate + dioxygen <-> 3-(cis-5,6-dihydroxycyclohexa-1,3-dienyl)propanoate + NAD(+) in the intracellular. 3-phenylpropanoate,NADH:oxygen oxidoreductase (2,3-hydroxylating) (EC 1.14.12.19), encoded by ECs3404 or ECs3405 or ECs3406 or ECs3408 or MetaCyc_GJFA_3368_MONOMER.
- H(+) + NADH(2-) + acetyl-CoA(4-) <-> CoA + acetaldehyde + NAD(+) in the intracellular. acetaldehyde:NAD+ oxidoreductase (CoA-acetylating) (EC 1.2.1.10), encoded by ECs0406 or ECs1741 or ECs3317 or MetaCyc_GJFA_1992_MONOMER or MetaCyc_GJFA_4431_MONOMER or MetaCyc_GJFA_400_MONOMER.
- H(+) + NADH(2-) + 3-oxoadipyl-CoA(5-) <-> 3-hydroxyadipyl-CoA + NAD(+) in the intracellular. (S)-3-hydroxyacyl-CoA:NAD+ oxidoreductase (EC 1.1.1.157, 1.1.1.35), encoded by ECs3224 or ECs4774 or MetaCyc_GJFA_3178_MONOMER or MetaCyc_GJFA_4756_MONOMER.
- H2O + 2,3-didehydroadipoyl-CoA <-> 3-hydroxyadipyl-CoA in the intracellular. (3S)-3-hydroxyacyl-CoA hydro-lyase (EC 4.2.1.17), encoded by ECs3224 or ECs4774.
- H2O + NAD(+) + L-phenylalanine <-> H(+) + NADH(2-) + NH4(+) + keto-phenylpyruvate in the intracellular. L-phenylalanine:NAD+ oxidoreductase (deaminating) (EC 1.4.1.20, 1.4.1.9), encoded by ECs1011 or ECs2822 or ECs5036.
- H(+) + NADH(2-) + phenylacetaldehyde <-> 2-phenylethanol + NAD(+) in the intracellular. Phenylethylalcohol:NAD+ oxidoreductase (EC 1.1.1.1, 1.1.1.90), encoded by MetaCyc_GJFA_405_MONOMER or MetaCyc_GJFA_1725_MONOMER or MetaCyc_GJFA_2054_MONOMER or MetaCyc_GJFA_2463_MONOMER or MetaCyc_GJFA_4433_MONOMER.
- H2O + D-phenylalanine zwitterion + an oxidized electron acceptor <-> NH4(+) + keto-phenylpyruvate + AH2 in the intracellular. D-phenylalanine:acceptor oxidoreductase (deaminating) (EC 1.4.99.1), encoded by ECs1684.
- H2O + dioxygen + L-phenylalanine <-> NH4(+) + keto-phenylpyruvate + hydrogen peroxide in the intracellular. L-Phenylalanine:oxygen oxidoreductase (deaminating) (EC 1.4.3.2), encoded by ECs1011 or ECs2822 or ECs5036.
- 2-oxoglutarate + L-phenylalanine <-> keto-phenylpyruvate + L-glutamate in the intracellular. L-Phenylalanine:2-oxoglutarate aminotransferase (EC 2.6.1.1, 2.6.1.24, 2.6.1.42, 2.6.1.5, 2.6.1.57, 2.6.1.58, 2.6.1.60, 2.6.1.7, 2.6.1.9), encoded by ECs5036 or ECs2822 or ECs1011 or MetaCyc_GJFA_1009_MONOMER or MetaCyc_GJFA_5039_MONOMER.
- pyruvate + L-phenylalanine <-> keto-phenylpyruvate + L-alanine zwitterion in the intracellular. L-phenylalanine:pyruvate aminotransferase (EC 2.6.1.58), encoded by ECs1011 or ECs2822 or ECs5036.
- dioxygen + L-phenylalanine <-> CO(2) + 2-phenylacetamide in the intracellular. L-Phenylalanine:oxygen 2-oxidoreductase (decarboxylating) (EC 1.11.1.21, 1.11.1.7), encoded by ECs4871.
- benzoate + glycine <-> N-benzoylglycine + H2O in the intracellular. N-Benzoylglycine amidohydrolase (EC 3.5.1.32), encoded by ECs4892.
- CoA + 3-oxoadipyl-CoA(5-) <-> acetyl-CoA(4-) + succinyl-CoA(5-) in the intracellular. Succinyl-CoA:acetyl-CoA C-acyltransferase (EC 2.3.1.-, 2.3.1.16, 2.3.1.174), encoded by ECs3225 or ECs4773.